lipid remodeling, cold stress in an organism or community that the file does not name (part 3 of 3)
Subsystem of Model Exported from COBRA Toolbox (emilpaulitz/PCM), a genome-scale metabolic model of an organism or community that the file does not name. It holds 304 reactions and 2 genes.

207. phytyl ester synthase (PES_pg56_EXP_1), EC 2.3.1.-
   [FA0705] CoA 16:2(7Z,10Z) [(7Z,10Z)-Hexadecadienoyl-CoA] [chloroplastMembrane] + [GL0201] DG(18:2(9Z,12Z)_18:3(9Z,12Z,15Z)) [chloroplastMembrane] => Coenzyme A [chloroplast] + [GL0301] TG(16:2(7Z,10Z)_18:2(9Z,12Z)_18:3(9Z,12Z,15Z)) [plastoglobuli]
   Genes: ATBur_0_1G49650

208. phytyl ester synthase (PES_pg56_EXP_2), EC 2.3.1.-
   [FA0705] CoA 16:2(7Z,10Z) [(7Z,10Z)-Hexadecadienoyl-CoA] [chloroplastMembrane] + [GL0201] DG(18:2(9Z,12Z)_18:3(9Z,12Z,15Z)) [chloroplastMembrane] => Coenzyme A [chloroplast] + [GL0301] TG(16:2(7Z,10Z)_18:2(9Z,12Z)_18:3(9Z,12Z,15Z)) [plastoglobuli]
   Genes: ATBur_0_3G35840

209. phytyl ester synthase (PES_pg57_EXP_1), EC 2.3.1.-
   [FA0705] CoA 16:2(7Z,10Z) [(7Z,10Z)-Hexadecadienoyl-CoA] [chloroplastMembrane] + [GL0201] DG(18:3(9Z,12Z,15Z)/18:3(9Z,12Z,15Z)) [chloroplastMembrane] => Coenzyme A [chloroplast] + [GL0301] TG(16:2(7Z,10Z)_18:3(9Z,12Z,15Z)_18:3(9Z,12Z,15Z)) [plastoglobuli]
   Genes: ATBur_0_1G49650

210. phytyl ester synthase (PES_pg57_EXP_2), EC 2.3.1.-
   [FA0705] CoA 16:2(7Z,10Z) [(7Z,10Z)-Hexadecadienoyl-CoA] [chloroplastMembrane] + [GL0201] DG(18:3(9Z,12Z,15Z)/18:3(9Z,12Z,15Z)) [chloroplastMembrane] => Coenzyme A [chloroplast] + [GL0301] TG(16:2(7Z,10Z)_18:3(9Z,12Z,15Z)_18:3(9Z,12Z,15Z)) [plastoglobuli]
   Genes: ATBur_0_3G35840

211. phytyl ester synthase (PES_pg58_EXP_1), EC 2.3.1.-
   [FA0705] CoA 16:3(7Z,10Z,13Z) [(7Z,10Z,13Z)-Hexadecatrienoyl-CoA] [chloroplastMembrane] + [GL0201] DG(16:0/16:0) [chloroplastMembrane] => Coenzyme A [chloroplast] + [GL0301] TG(16:0/16:0/16:3(7Z,10Z,13Z)) [plastoglobuli]
   Genes: ATBur_0_1G49650

212. phytyl ester synthase (PES_pg58_EXP_2), EC 2.3.1.-
   [FA0705] CoA 16:3(7Z,10Z,13Z) [(7Z,10Z,13Z)-Hexadecatrienoyl-CoA] [chloroplastMembrane] + [GL0201] DG(16:0/16:0) [chloroplastMembrane] => Coenzyme A [chloroplast] + [GL0301] TG(16:0/16:0/16:3(7Z,10Z,13Z)) [plastoglobuli]
   Genes: ATBur_0_3G35840

213. phytyl ester synthase (PES_pg59_EXP_1), EC 2.3.1.-
   [FA0705] CoA 16:3(7Z,10Z,13Z) [(7Z,10Z,13Z)-Hexadecatrienoyl-CoA] [chloroplastMembrane] + [GL0201] DG(16:1(7Z)_16:0) [chloroplastMembrane] => Coenzyme A [chloroplast] + [GL0301] TG(16:1(7Z)/16:0/16:3(7Z,10Z,13Z)) [plastoglobuli]
   Genes: ATBur_0_1G49650

214. phytyl ester synthase (PES_pg59_EXP_2), EC 2.3.1.-
   [FA0705] CoA 16:3(7Z,10Z,13Z) [(7Z,10Z,13Z)-Hexadecatrienoyl-CoA] [chloroplastMembrane] + [GL0201] DG(16:1(7Z)_16:0) [chloroplastMembrane] => Coenzyme A [chloroplast] + [GL0301] TG(16:1(7Z)/16:0/16:3(7Z,10Z,13Z)) [plastoglobuli]
   Genes: ATBur_0_3G35840

215. phytyl ester synthase (PES_pg5_EXP_1), EC 2.3.1.-
   [FA0706] 16:0-acp [Hexadecanoyl-[acyl-carrier-protein]] [chloroplast] + [GL0201] DG(16:2(7Z,10Z)/16:2(7Z,10Z)) [chloroplastMembrane] => holo-[acyl-carrier-protein] [chloroplast] + [GL0301] TG(16:2(7Z,10Z)/16:2(7Z,10Z)/16:0) [plastoglobuli]
   Genes: ATBur_0_1G49650

216. phytyl ester synthase (PES_pg5_EXP_2), EC 2.3.1.-
   [FA0706] 16:0-acp [Hexadecanoyl-[acyl-carrier-protein]] [chloroplast] + [GL0201] DG(16:2(7Z,10Z)/16:2(7Z,10Z)) [chloroplastMembrane] => holo-[acyl-carrier-protein] [chloroplast] + [GL0301] TG(16:2(7Z,10Z)/16:2(7Z,10Z)/16:0) [plastoglobuli]
   Genes: ATBur_0_3G35840

217. phytyl ester synthase (PES_pg60_EXP_1), EC 2.3.1.-
   [FA0705] CoA 16:3(7Z,10Z,13Z) [(7Z,10Z,13Z)-Hexadecatrienoyl-CoA] [chloroplastMembrane] + [GL0201] DG(16:1(7Z)/16:1(7Z)) [chloroplastMembrane] => Coenzyme A [chloroplast] + [GL0301] TG(16:1(7Z)/16:1(7Z)/16:3(7Z,10Z,13Z)) [plastoglobuli]
   Genes: ATBur_0_1G49650

218. phytyl ester synthase (PES_pg60_EXP_2), EC 2.3.1.-
   [FA0705] CoA 16:3(7Z,10Z,13Z) [(7Z,10Z,13Z)-Hexadecatrienoyl-CoA] [chloroplastMembrane] + [GL0201] DG(16:1(7Z)/16:1(7Z)) [chloroplastMembrane] => Coenzyme A [chloroplast] + [GL0301] TG(16:1(7Z)/16:1(7Z)/16:3(7Z,10Z,13Z)) [plastoglobuli]
   Genes: ATBur_0_3G35840

219. phytyl ester synthase (PES_pg61_EXP_1), EC 2.3.1.-
   [FA0705] CoA 16:3(7Z,10Z,13Z) [(7Z,10Z,13Z)-Hexadecatrienoyl-CoA] [chloroplastMembrane] + [GL0201] DG(16:1(7Z)_16:2(7Z,10Z)) [chloroplastMembrane] => Coenzyme A [chloroplast] + [GL0301] TG(16:1(7Z)_16:2(7Z,10Z)_16:3(7Z,10Z,13Z)) [plastoglobuli]
   Genes: ATBur_0_1G49650

220. phytyl ester synthase (PES_pg61_EXP_2), EC 2.3.1.-
   [FA0705] CoA 16:3(7Z,10Z,13Z) [(7Z,10Z,13Z)-Hexadecatrienoyl-CoA] [chloroplastMembrane] + [GL0201] DG(16:1(7Z)_16:2(7Z,10Z)) [chloroplastMembrane] => Coenzyme A [chloroplast] + [GL0301] TG(16:1(7Z)_16:2(7Z,10Z)_16:3(7Z,10Z,13Z)) [plastoglobuli]
   Genes: ATBur_0_3G35840

221. phytyl ester synthase (PES_pg62_EXP_1), EC 2.3.1.-
   [FA0705] CoA 16:3(7Z,10Z,13Z) [(7Z,10Z,13Z)-Hexadecatrienoyl-CoA] [chloroplastMembrane] + [GL0201] DG(16:2(7Z,10Z)/16:2(7Z,10Z)) [chloroplastMembrane] => Coenzyme A [chloroplast] + [GL0301] TG(16:2(7Z,10Z)_16:2(7Z,10Z)_16:3(7Z,10Z,13Z)) [plastoglobuli]
   Genes: ATBur_0_1G49650

222. phytyl ester synthase (PES_pg62_EXP_2), EC 2.3.1.-
   [FA0705] CoA 16:3(7Z,10Z,13Z) [(7Z,10Z,13Z)-Hexadecatrienoyl-CoA] [chloroplastMembrane] + [GL0201] DG(16:2(7Z,10Z)/16:2(7Z,10Z)) [chloroplastMembrane] => Coenzyme A [chloroplast] + [GL0301] TG(16:2(7Z,10Z)_16:2(7Z,10Z)_16:3(7Z,10Z,13Z)) [plastoglobuli]
   Genes: ATBur_0_3G35840

223. phytyl ester synthase (PES_pg63_EXP_1), EC 2.3.1.-
   [FA0705] CoA 16:3(7Z,10Z,13Z) [(7Z,10Z,13Z)-Hexadecatrienoyl-CoA] [chloroplastMembrane] + [GL0201] DG(16:2(7Z,10Z)/16:3(7Z,10Z,13Z)) [chloroplastMembrane] => Coenzyme A [chloroplast] + [GL0301] TG(16:2(7Z,10Z)/16:3(7Z,10Z,13Z)/16:3(7Z,10Z,13Z)) [plastoglobuli]
   Genes: ATBur_0_1G49650

224. phytyl ester synthase (PES_pg63_EXP_2), EC 2.3.1.-
   [FA0705] CoA 16:3(7Z,10Z,13Z) [(7Z,10Z,13Z)-Hexadecatrienoyl-CoA] [chloroplastMembrane] + [GL0201] DG(16:2(7Z,10Z)/16:3(7Z,10Z,13Z)) [chloroplastMembrane] => Coenzyme A [chloroplast] + [GL0301] TG(16:2(7Z,10Z)/16:3(7Z,10Z,13Z)/16:3(7Z,10Z,13Z)) [plastoglobuli]
   Genes: ATBur_0_3G35840

225. phytyl ester synthase (PES_pg64_EXP_1), EC 2.3.1.-
   [FA0705] CoA 16:3(7Z,10Z,13Z) [(7Z,10Z,13Z)-Hexadecatrienoyl-CoA] [chloroplastMembrane] + [GL0201] DG(18:1(9Z)/16:0), prokaryotic [chloroplastMembrane] => Coenzyme A [chloroplast] + [GL0301] TG(18:1(9Z)/16:0/16:3(7Z,10Z,13Z)) [plastoglobuli]
   Genes: ATBur_0_1G49650

226. phytyl ester synthase (PES_pg64_EXP_2), EC 2.3.1.-
   [FA0705] CoA 16:3(7Z,10Z,13Z) [(7Z,10Z,13Z)-Hexadecatrienoyl-CoA] [chloroplastMembrane] + [GL0201] DG(18:1(9Z)/16:0), prokaryotic [chloroplastMembrane] => Coenzyme A [chloroplast] + [GL0301] TG(18:1(9Z)/16:0/16:3(7Z,10Z,13Z)) [plastoglobuli]
   Genes: ATBur_0_3G35840

227. phytyl ester synthase (PES_pg65_EXP_1), EC 2.3.1.-
   [FA0705] CoA 16:3(7Z,10Z,13Z) [(7Z,10Z,13Z)-Hexadecatrienoyl-CoA] [chloroplastMembrane] + [GL0201] DG(18:1(9Z)/16:1(7Z)), prokaryotic [chloroplastMembrane] => Coenzyme A [chloroplast] + [GL0301] TG(18:1(9Z)/16:1(7Z)/16:3(7Z,10Z,13Z)) [plastoglobuli]
   Genes: ATBur_0_1G49650

228. phytyl ester synthase (PES_pg65_EXP_2), EC 2.3.1.-
   [FA0705] CoA 16:3(7Z,10Z,13Z) [(7Z,10Z,13Z)-Hexadecatrienoyl-CoA] [chloroplastMembrane] + [GL0201] DG(18:1(9Z)/16:1(7Z)), prokaryotic [chloroplastMembrane] => Coenzyme A [chloroplast] + [GL0301] TG(18:1(9Z)/16:1(7Z)/16:3(7Z,10Z,13Z)) [plastoglobuli]
   Genes: ATBur_0_3G35840

229. phytyl ester synthase (PES_pg66_EXP_1), EC 2.3.1.-
   [FA0705] CoA 16:3(7Z,10Z,13Z) [(7Z,10Z,13Z)-Hexadecatrienoyl-CoA] [chloroplastMembrane] + [GL0201] DG(16:0/18:3(9Z,12Z,15Z)), eukaryotic [chloroplastMembrane] => Coenzyme A [chloroplast] + [GL0301] TG(16:0_16:3(7Z,10Z,13Z)_18:3(9Z,12Z,15Z)) [plastoglobuli]
   Genes: ATBur_0_1G49650

230. phytyl ester synthase (PES_pg66_EXP_2), EC 2.3.1.-
   [FA0705] CoA 16:3(7Z,10Z,13Z) [(7Z,10Z,13Z)-Hexadecatrienoyl-CoA] [chloroplastMembrane] + [GL0201] DG(16:0/18:3(9Z,12Z,15Z)), eukaryotic [chloroplastMembrane] => Coenzyme A [chloroplast] + [GL0301] TG(16:0_16:3(7Z,10Z,13Z)_18:3(9Z,12Z,15Z)) [plastoglobuli]
   Genes: ATBur_0_3G35840

231. phytyl ester synthase (PES_pg67_EXP_1), EC 2.3.1.-
   [FA0705] CoA 16:3(7Z,10Z,13Z) [(7Z,10Z,13Z)-Hexadecatrienoyl-CoA] [chloroplastMembrane] + [GL0201] DG(18:1(9Z)/16:2(7Z,10Z)), prokaryotic [chloroplastMembrane] => Coenzyme A [chloroplast] + [GL0301] TG(16:2(7Z,10Z)_16:3(7Z,10Z,13Z)_18:1(9Z)) [plastoglobuli]
   Genes: ATBur_0_1G49650

232. phytyl ester synthase (PES_pg67_EXP_2), EC 2.3.1.-
   [FA0705] CoA 16:3(7Z,10Z,13Z) [(7Z,10Z,13Z)-Hexadecatrienoyl-CoA] [chloroplastMembrane] + [GL0201] DG(18:1(9Z)/16:2(7Z,10Z)), prokaryotic [chloroplastMembrane] => Coenzyme A [chloroplast] + [GL0301] TG(16:2(7Z,10Z)_16:3(7Z,10Z,13Z)_18:1(9Z)) [plastoglobuli]
   Genes: ATBur_0_3G35840

233. phytyl ester synthase (PES_pg68_EXP_1), EC 2.3.1.-
   [FA0705] CoA 16:3(7Z,10Z,13Z) [(7Z,10Z,13Z)-Hexadecatrienoyl-CoA] [chloroplastMembrane] + [GL0201] DG(18:2(9Z,12Z)/16:1(7Z)), prokaryotic [chloroplastMembrane] => Coenzyme A [chloroplast] + [GL0301] TG(16:1(7Z)_16:3(7Z,10Z,13Z)_18:2(9Z,12Z)) [plastoglobuli]
   Genes: ATBur_0_1G49650

234. phytyl ester synthase (PES_pg68_EXP_2), EC 2.3.1.-
   [FA0705] CoA 16:3(7Z,10Z,13Z) [(7Z,10Z,13Z)-Hexadecatrienoyl-CoA] [chloroplastMembrane] + [GL0201] DG(18:2(9Z,12Z)/16:1(7Z)), prokaryotic [chloroplastMembrane] => Coenzyme A [chloroplast] + [GL0301] TG(16:1(7Z)_16:3(7Z,10Z,13Z)_18:2(9Z,12Z)) [plastoglobuli]
   Genes: ATBur_0_3G35840

235. phytyl ester synthase (PES_pg69_EXP_1), EC 2.3.1.-
   [FA0705] CoA 16:3(7Z,10Z,13Z) [(7Z,10Z,13Z)-Hexadecatrienoyl-CoA] [chloroplastMembrane] + [GL0201] DG(18:2(9Z,12Z)/16:2(7Z,10Z)), prokaryotic [chloroplastMembrane] => Coenzyme A [chloroplast] + [GL0301] TG(16:2(7Z,10Z)_16:3(7Z,10Z,13Z)_18:2(9Z,12Z)) [plastoglobuli]
   Genes: ATBur_0_1G49650

236. phytyl ester synthase (PES_pg69_EXP_2), EC 2.3.1.-
   [FA0705] CoA 16:3(7Z,10Z,13Z) [(7Z,10Z,13Z)-Hexadecatrienoyl-CoA] [chloroplastMembrane] + [GL0201] DG(18:2(9Z,12Z)/16:2(7Z,10Z)), prokaryotic [chloroplastMembrane] => Coenzyme A [chloroplast] + [GL0301] TG(16:2(7Z,10Z)_16:3(7Z,10Z,13Z)_18:2(9Z,12Z)) [plastoglobuli]
   Genes: ATBur_0_3G35840

237. phytyl ester synthase (PES_pg6_EXP_1), EC 2.3.1.-
   [FA0706] 16:0-acp [Hexadecanoyl-[acyl-carrier-protein]] [chloroplast] + [GL0201] DG(16:2(7Z,10Z)/16:3(7Z,10Z,13Z)) [chloroplastMembrane] => holo-[acyl-carrier-protein] [chloroplast] + [GL0301] TG(16:2(7Z,10Z)/16:3(7Z,10Z,13Z)/16:0) [plastoglobuli]
   Genes: ATBur_0_1G49650

238. phytyl ester synthase (PES_pg6_EXP_2), EC 2.3.1.-
   [FA0706] 16:0-acp [Hexadecanoyl-[acyl-carrier-protein]] [chloroplast] + [GL0201] DG(16:2(7Z,10Z)/16:3(7Z,10Z,13Z)) [chloroplastMembrane] => holo-[acyl-carrier-protein] [chloroplast] + [GL0301] TG(16:2(7Z,10Z)/16:3(7Z,10Z,13Z)/16:0) [plastoglobuli]
   Genes: ATBur_0_3G35840

239. phytyl ester synthase (PES_pg70_EXP_1), EC 2.3.1.-
   [FA0705] CoA 16:3(7Z,10Z,13Z) [(7Z,10Z,13Z)-Hexadecatrienoyl-CoA] [chloroplastMembrane] + [GL0201] DG(18:2(9Z,12Z)/16:3(7Z,10Z,13Z)), prokaryotic [chloroplastMembrane] => Coenzyme A [chloroplast] + [GL0301] TG(18:2(9Z,12Z)/16:3(7Z,10Z,13Z)/16:3(7Z,10Z,13Z)) [plastoglobuli]
   Genes: ATBur_0_1G49650

240. phytyl ester synthase (PES_pg70_EXP_2), EC 2.3.1.-
   [FA0705] CoA 16:3(7Z,10Z,13Z) [(7Z,10Z,13Z)-Hexadecatrienoyl-CoA] [chloroplastMembrane] + [GL0201] DG(18:2(9Z,12Z)/16:3(7Z,10Z,13Z)), prokaryotic [chloroplastMembrane] => Coenzyme A [chloroplast] + [GL0301] TG(18:2(9Z,12Z)/16:3(7Z,10Z,13Z)/16:3(7Z,10Z,13Z)) [plastoglobuli]
   Genes: ATBur_0_3G35840

241. phytyl ester synthase (PES_pg71_EXP_1), EC 2.3.1.-
   [FA0705] CoA 16:3(7Z,10Z,13Z) [(7Z,10Z,13Z)-Hexadecatrienoyl-CoA] [chloroplastMembrane] + [GL0201] DG(18:3(9Z,12Z,15Z)/16:2(7Z,10Z)), prokaryotic [chloroplastMembrane] => Coenzyme A [chloroplast] + [GL0301] TG(16:2(7Z,10Z)_16:3(7Z,10Z,13Z)_18:3(9Z,12Z,15Z)) [plastoglobuli]
   Genes: ATBur_0_1G49650

242. phytyl ester synthase (PES_pg71_EXP_2), EC 2.3.1.-
   [FA0705] CoA 16:3(7Z,10Z,13Z) [(7Z,10Z,13Z)-Hexadecatrienoyl-CoA] [chloroplastMembrane] + [GL0201] DG(18:3(9Z,12Z,15Z)/16:2(7Z,10Z)), prokaryotic [chloroplastMembrane] => Coenzyme A [chloroplast] + [GL0301] TG(16:2(7Z,10Z)_16:3(7Z,10Z,13Z)_18:3(9Z,12Z,15Z)) [plastoglobuli]
   Genes: ATBur_0_3G35840

243. phytyl ester synthase (PES_pg72_EXP_1), EC 2.3.1.-
   [FA0705] CoA 16:3(7Z,10Z,13Z) [(7Z,10Z,13Z)-Hexadecatrienoyl-CoA] [chloroplastMembrane] + [GL0201] DG(18:3(9Z,12Z,15Z)/16:3(7Z,10Z,13Z)), prokaryotic [chloroplastMembrane] => Coenzyme A [chloroplast] + [GL0301] TG(18:3(9Z,12Z,15Z)/16:3(7Z,10Z,13Z)/16:3(7Z,10Z,13Z)) [plastoglobuli]
   Genes: ATBur_0_1G49650

244. phytyl ester synthase (PES_pg72_EXP_2), EC 2.3.1.-
   [FA0705] CoA 16:3(7Z,10Z,13Z) [(7Z,10Z,13Z)-Hexadecatrienoyl-CoA] [chloroplastMembrane] + [GL0201] DG(18:3(9Z,12Z,15Z)/16:3(7Z,10Z,13Z)), prokaryotic [chloroplastMembrane] => Coenzyme A [chloroplast] + [GL0301] TG(18:3(9Z,12Z,15Z)/16:3(7Z,10Z,13Z)/16:3(7Z,10Z,13Z)) [plastoglobuli]
   Genes: ATBur_0_3G35840

245. phytyl ester synthase (PES_pg73_EXP_1), EC 2.3.1.-
   [FA0705] CoA 16:3(7Z,10Z,13Z) [(7Z,10Z,13Z)-Hexadecatrienoyl-CoA] [chloroplastMembrane] + [GL0201] DG(18:1(9Z)_18:2(9Z,12Z)) [chloroplastMembrane] => Coenzyme A [chloroplast] + [GL0301] TG(16:3(7Z,10Z,13Z)_18:1(9Z)_18:2(9Z,12Z)) [plastoglobuli]
   Genes: ATBur_0_1G49650

246. phytyl ester synthase (PES_pg73_EXP_2), EC 2.3.1.-
   [FA0705] CoA 16:3(7Z,10Z,13Z) [(7Z,10Z,13Z)-Hexadecatrienoyl-CoA] [chloroplastMembrane] + [GL0201] DG(18:1(9Z)_18:2(9Z,12Z)) [chloroplastMembrane] => Coenzyme A [chloroplast] + [GL0301] TG(16:3(7Z,10Z,13Z)_18:1(9Z)_18:2(9Z,12Z)) [plastoglobuli]
   Genes: ATBur_0_3G35840

247. phytyl ester synthase (PES_pg74_EXP_1), EC 2.3.1.-
   [FA0705] CoA 16:3(7Z,10Z,13Z) [(7Z,10Z,13Z)-Hexadecatrienoyl-CoA] [chloroplastMembrane] + [GL0201] DG(18:2(9Z,12Z)/18:2(9Z,12Z)) [chloroplastMembrane] => Coenzyme A [chloroplast] + [GL0301] TG(16:3(7Z,10Z,13Z)_18:2(9Z,12Z)_18:2(9Z,12Z)) [plastoglobuli]
   Genes: ATBur_0_1G49650

248. phytyl ester synthase (PES_pg74_EXP_2), EC 2.3.1.-
   [FA0705] CoA 16:3(7Z,10Z,13Z) [(7Z,10Z,13Z)-Hexadecatrienoyl-CoA] [chloroplastMembrane] + [GL0201] DG(18:2(9Z,12Z)/18:2(9Z,12Z)) [chloroplastMembrane] => Coenzyme A [chloroplast] + [GL0301] TG(16:3(7Z,10Z,13Z)_18:2(9Z,12Z)_18:2(9Z,12Z)) [plastoglobuli]
   Genes: ATBur_0_3G35840

249. phytyl ester synthase (PES_pg75_EXP_1), EC 2.3.1.-
   [FA0705] CoA 16:3(7Z,10Z,13Z) [(7Z,10Z,13Z)-Hexadecatrienoyl-CoA] [chloroplastMembrane] + [GL0201] DG(18:2(9Z,12Z)_18:3(9Z,12Z,15Z)) [chloroplastMembrane] => Coenzyme A [chloroplast] + [GL0301] TG(16:3(7Z,10Z,13Z)_18:2(9Z,12Z)_18:3(9Z,12Z,15Z)) [plastoglobuli]
   Genes: ATBur_0_1G49650

250. phytyl ester synthase (PES_pg75_EXP_2), EC 2.3.1.-
   [FA0705] CoA 16:3(7Z,10Z,13Z) [(7Z,10Z,13Z)-Hexadecatrienoyl-CoA] [chloroplastMembrane] + [GL0201] DG(18:2(9Z,12Z)_18:3(9Z,12Z,15Z)) [chloroplastMembrane] => Coenzyme A [chloroplast] + [GL0301] TG(16:3(7Z,10Z,13Z)_18:2(9Z,12Z)_18:3(9Z,12Z,15Z)) [plastoglobuli]
   Genes: ATBur_0_3G35840

251. phytyl ester synthase (PES_pg76_EXP_1), EC 2.3.1.-
   [FA0705] CoA 16:3(7Z,10Z,13Z) [(7Z,10Z,13Z)-Hexadecatrienoyl-CoA] [chloroplastMembrane] + [GL0201] DG(18:3(9Z,12Z,15Z)/18:3(9Z,12Z,15Z)) [chloroplastMembrane] => Coenzyme A [chloroplast] + [GL0301] TG(16:3(7Z,10Z,13Z)_18:3(9Z,12Z,15Z)_18:3(9Z,12Z,15Z)) [plastoglobuli]
   Genes: ATBur_0_1G49650

252. phytyl ester synthase (PES_pg76_EXP_2), EC 2.3.1.-
   [FA0705] CoA 16:3(7Z,10Z,13Z) [(7Z,10Z,13Z)-Hexadecatrienoyl-CoA] [chloroplastMembrane] + [GL0201] DG(18:3(9Z,12Z,15Z)/18:3(9Z,12Z,15Z)) [chloroplastMembrane] => Coenzyme A [chloroplast] + [GL0301] TG(16:3(7Z,10Z,13Z)_18:3(9Z,12Z,15Z)_18:3(9Z,12Z,15Z)) [plastoglobuli]
   Genes: ATBur_0_3G35840

253. phytyl ester synthase (PES_pg77_EXP_1), EC 2.3.1.-
   [FA0706] 18:0-acp [Stearoyl-(acyl-carrier-protein)] [chloroplast] + [GL0201] DG(16:0/16:0) [chloroplastMembrane] => holo-[acyl-carrier-protein] [chloroplast] + [GL0301] TG(16:0/16:0/18:0) [plastoglobuli]
   Genes: ATBur_0_1G49650

254. phytyl ester synthase (PES_pg77_EXP_2), EC 2.3.1.-
   [FA0706] 18:0-acp [Stearoyl-(acyl-carrier-protein)] [chloroplast] + [GL0201] DG(16:0/16:0) [chloroplastMembrane] => holo-[acyl-carrier-protein] [chloroplast] + [GL0301] TG(16:0/16:0/18:0) [plastoglobuli]
   Genes: ATBur_0_3G35840

255. phytyl ester synthase (PES_pg78_EXP_1), EC 2.3.1.-
   [FA0706] 18:0-acp [Stearoyl-(acyl-carrier-protein)] [chloroplast] + [GL0201] DG(16:1(7Z)_16:0) [chloroplastMembrane] => holo-[acyl-carrier-protein] [chloroplast] + [GL0301] TG(16:1(7Z)/16:0/18:0) [plastoglobuli]
   Genes: ATBur_0_1G49650

256. phytyl ester synthase (PES_pg78_EXP_2), EC 2.3.1.-
   [FA0706] 18:0-acp [Stearoyl-(acyl-carrier-protein)] [chloroplast] + [GL0201] DG(16:1(7Z)_16:0) [chloroplastMembrane] => holo-[acyl-carrier-protein] [chloroplast] + [GL0301] TG(16:1(7Z)/16:0/18:0) [plastoglobuli]
   Genes: ATBur_0_3G35840

257. phytyl ester synthase (PES_pg79_EXP_1), EC 2.3.1.-
   [FA0706] 18:0-acp [Stearoyl-(acyl-carrier-protein)] [chloroplast] + [GL0201] DG(16:1(7Z)/16:1(7Z)) [chloroplastMembrane] => holo-[acyl-carrier-protein] [chloroplast] + [GL0301] TG(16:1(7Z)/16:1(7Z)/18:0) [plastoglobuli]
   Genes: ATBur_0_1G49650

258. phytyl ester synthase (PES_pg79_EXP_2), EC 2.3.1.-
   [FA0706] 18:0-acp [Stearoyl-(acyl-carrier-protein)] [chloroplast] + [GL0201] DG(16:1(7Z)/16:1(7Z)) [chloroplastMembrane] => holo-[acyl-carrier-protein] [chloroplast] + [GL0301] TG(16:1(7Z)/16:1(7Z)/18:0) [plastoglobuli]
   Genes: ATBur_0_3G35840

259. phytyl ester synthase (PES_pg7_EXP_1), EC 2.3.1.-
   [FA0706] 16:0-acp [Hexadecanoyl-[acyl-carrier-protein]] [chloroplast] + [GL0201] DG(18:1(9Z)/16:0), prokaryotic [chloroplastMembrane] => holo-[acyl-carrier-protein] [chloroplast] + [GL0301] TG(16:0_16:0_18:1(9Z)) [plastoglobuli]
   Genes: ATBur_0_1G49650

260. phytyl ester synthase (PES_pg7_EXP_2), EC 2.3.1.-
   [FA0706] 16:0-acp [Hexadecanoyl-[acyl-carrier-protein]] [chloroplast] + [GL0201] DG(18:1(9Z)/16:0), prokaryotic [chloroplastMembrane] => holo-[acyl-carrier-protein] [chloroplast] + [GL0301] TG(16:0_16:0_18:1(9Z)) [plastoglobuli]
   Genes: ATBur_0_3G35840

261. phytyl ester synthase (PES_pg80_EXP_1), EC 2.3.1.-
   [FA0706] 18:0-acp [Stearoyl-(acyl-carrier-protein)] [chloroplast] + [GL0201] DG(16:1(7Z)_16:2(7Z,10Z)) [chloroplastMembrane] => holo-[acyl-carrier-protein] [chloroplast] + [GL0301] TG(16:1(7Z)/16:2(7Z,10Z)/18:0) [plastoglobuli]
   Genes: ATBur_0_1G49650

262. phytyl ester synthase (PES_pg80_EXP_2), EC 2.3.1.-
   [FA0706] 18:0-acp [Stearoyl-(acyl-carrier-protein)] [chloroplast] + [GL0201] DG(16:1(7Z)_16:2(7Z,10Z)) [chloroplastMembrane] => holo-[acyl-carrier-protein] [chloroplast] + [GL0301] TG(16:1(7Z)/16:2(7Z,10Z)/18:0) [plastoglobuli]
   Genes: ATBur_0_3G35840

263. phytyl ester synthase (PES_pg81_EXP_1), EC 2.3.1.-
   [FA0706] 18:0-acp [Stearoyl-(acyl-carrier-protein)] [chloroplast] + [GL0201] DG(16:2(7Z,10Z)/16:2(7Z,10Z)) [chloroplastMembrane] => holo-[acyl-carrier-protein] [chloroplast] + [GL0301] TG(16:2(7Z,10Z)/16:2(7Z,10Z)/18:0) [plastoglobuli]
   Genes: ATBur_0_1G49650

264. phytyl ester synthase (PES_pg81_EXP_2), EC 2.3.1.-
   [FA0706] 18:0-acp [Stearoyl-(acyl-carrier-protein)] [chloroplast] + [GL0201] DG(16:2(7Z,10Z)/16:2(7Z,10Z)) [chloroplastMembrane] => holo-[acyl-carrier-protein] [chloroplast] + [GL0301] TG(16:2(7Z,10Z)/16:2(7Z,10Z)/18:0) [plastoglobuli]
   Genes: ATBur_0_3G35840

265. phytyl ester synthase (PES_pg82_EXP_1), EC 2.3.1.-
   [FA0706] 18:0-acp [Stearoyl-(acyl-carrier-protein)] [chloroplast] + [GL0201] DG(16:2(7Z,10Z)/16:3(7Z,10Z,13Z)) [chloroplastMembrane] => holo-[acyl-carrier-protein] [chloroplast] + [GL0301] TG(16:2(7Z,10Z)/16:3(7Z,10Z,13Z)/18:0) [plastoglobuli]
   Genes: ATBur_0_1G49650

266. phytyl ester synthase (PES_pg82_EXP_2), EC 2.3.1.-
   [FA0706] 18:0-acp [Stearoyl-(acyl-carrier-protein)] [chloroplast] + [GL0201] DG(16:2(7Z,10Z)/16:3(7Z,10Z,13Z)) [chloroplastMembrane] => holo-[acyl-carrier-protein] [chloroplast] + [GL0301] TG(16:2(7Z,10Z)/16:3(7Z,10Z,13Z)/18:0) [plastoglobuli]
   Genes: ATBur_0_3G35840

267. phytyl ester synthase (PES_pg83_EXP_1), EC 2.3.1.-
   [FA0706] 18:0-acp [Stearoyl-(acyl-carrier-protein)] [chloroplast] + [GL0201] DG(18:1(9Z)/16:0), prokaryotic [chloroplastMembrane] => holo-[acyl-carrier-protein] [chloroplast] + [GL0301] TG(18:1(9Z)/16:0/18:0) [plastoglobuli]
   Genes: ATBur_0_1G49650

268. phytyl ester synthase (PES_pg83_EXP_2), EC 2.3.1.-
   [FA0706] 18:0-acp [Stearoyl-(acyl-carrier-protein)] [chloroplast] + [GL0201] DG(18:1(9Z)/16:0), prokaryotic [chloroplastMembrane] => holo-[acyl-carrier-protein] [chloroplast] + [GL0301] TG(18:1(9Z)/16:0/18:0) [plastoglobuli]
   Genes: ATBur_0_3G35840

269. phytyl ester synthase (PES_pg84_EXP_1), EC 2.3.1.-
   [FA0706] 18:0-acp [Stearoyl-(acyl-carrier-protein)] [chloroplast] + [GL0201] DG(18:1(9Z)/16:1(7Z)), prokaryotic [chloroplastMembrane] => holo-[acyl-carrier-protein] [chloroplast] + [GL0301] TG(18:1(9Z)/16:1(7Z)/18:0) [plastoglobuli]
   Genes: ATBur_0_1G49650

270. phytyl ester synthase (PES_pg84_EXP_2), EC 2.3.1.-
   [FA0706] 18:0-acp [Stearoyl-(acyl-carrier-protein)] [chloroplast] + [GL0201] DG(18:1(9Z)/16:1(7Z)), prokaryotic [chloroplastMembrane] => holo-[acyl-carrier-protein] [chloroplast] + [GL0301] TG(18:1(9Z)/16:1(7Z)/18:0) [plastoglobuli]
   Genes: ATBur_0_3G35840

271. phytyl ester synthase (PES_pg85_EXP_1), EC 2.3.1.-
   [FA0706] 18:0-acp [Stearoyl-(acyl-carrier-protein)] [chloroplast] + [GL0201] DG(16:0/18:3(9Z,12Z,15Z)), eukaryotic [chloroplastMembrane] => holo-[acyl-carrier-protein] [chloroplast] + [GL0301] TG(16:0/18:3(9Z,12Z,15Z)/18:0) [plastoglobuli]
   Genes: ATBur_0_1G49650

272. phytyl ester synthase (PES_pg85_EXP_2), EC 2.3.1.-
   [FA0706] 18:0-acp [Stearoyl-(acyl-carrier-protein)] [chloroplast] + [GL0201] DG(16:0/18:3(9Z,12Z,15Z)), eukaryotic [chloroplastMembrane] => holo-[acyl-carrier-protein] [chloroplast] + [GL0301] TG(16:0/18:3(9Z,12Z,15Z)/18:0) [plastoglobuli]
   Genes: ATBur_0_3G35840

273. phytyl ester synthase (PES_pg86_EXP_1), EC 2.3.1.-
   [FA0706] 18:0-acp [Stearoyl-(acyl-carrier-protein)] [chloroplast] + [GL0201] DG(18:1(9Z)/16:2(7Z,10Z)), prokaryotic [chloroplastMembrane] => holo-[acyl-carrier-protein] [chloroplast] + [GL0301] TG(18:1(9Z)/16:2(7Z,10Z)/18:0) [plastoglobuli]
   Genes: ATBur_0_1G49650

274. phytyl ester synthase (PES_pg86_EXP_2), EC 2.3.1.-
   [FA0706] 18:0-acp [Stearoyl-(acyl-carrier-protein)] [chloroplast] + [GL0201] DG(18:1(9Z)/16:2(7Z,10Z)), prokaryotic [chloroplastMembrane] => holo-[acyl-carrier-protein] [chloroplast] + [GL0301] TG(18:1(9Z)/16:2(7Z,10Z)/18:0) [plastoglobuli]
   Genes: ATBur_0_3G35840

275. phytyl ester synthase (PES_pg87_EXP_1), EC 2.3.1.-
   [FA0706] 18:0-acp [Stearoyl-(acyl-carrier-protein)] [chloroplast] + [GL0201] DG(18:2(9Z,12Z)/16:1(7Z)), prokaryotic [chloroplastMembrane] => holo-[acyl-carrier-protein] [chloroplast] + [GL0301] TG(18:2(9Z,12Z)/16:1(7Z)/18:0) [plastoglobuli]
   Genes: ATBur_0_1G49650

276. phytyl ester synthase (PES_pg87_EXP_2), EC 2.3.1.-
   [FA0706] 18:0-acp [Stearoyl-(acyl-carrier-protein)] [chloroplast] + [GL0201] DG(18:2(9Z,12Z)/16:1(7Z)), prokaryotic [chloroplastMembrane] => holo-[acyl-carrier-protein] [chloroplast] + [GL0301] TG(18:2(9Z,12Z)/16:1(7Z)/18:0) [plastoglobuli]
   Genes: ATBur_0_3G35840

277. phytyl ester synthase (PES_pg88_EXP_1), EC 2.3.1.-
   [FA0706] 18:0-acp [Stearoyl-(acyl-carrier-protein)] [chloroplast] + [GL0201] DG(18:2(9Z,12Z)/16:2(7Z,10Z)), prokaryotic [chloroplastMembrane] => holo-[acyl-carrier-protein] [chloroplast] + [GL0301] TG(18:2(9Z,12Z)/16:2(7Z,10Z)/18:0) [plastoglobuli]
   Genes: ATBur_0_1G49650

278. phytyl ester synthase (PES_pg88_EXP_2), EC 2.3.1.-
   [FA0706] 18:0-acp [Stearoyl-(acyl-carrier-protein)] [chloroplast] + [GL0201] DG(18:2(9Z,12Z)/16:2(7Z,10Z)), prokaryotic [chloroplastMembrane] => holo-[acyl-carrier-protein] [chloroplast] + [GL0301] TG(18:2(9Z,12Z)/16:2(7Z,10Z)/18:0) [plastoglobuli]
   Genes: ATBur_0_3G35840

279. phytyl ester synthase (PES_pg89_EXP_1), EC 2.3.1.-
   [FA0706] 18:0-acp [Stearoyl-(acyl-carrier-protein)] [chloroplast] + [GL0201] DG(18:2(9Z,12Z)/16:3(7Z,10Z,13Z)), prokaryotic [chloroplastMembrane] => holo-[acyl-carrier-protein] [chloroplast] + [GL0301] TG(18:2(9Z,12Z)/16:3(7Z,10Z,13Z)/18:0) [plastoglobuli]
   Genes: ATBur_0_1G49650

280. phytyl ester synthase (PES_pg89_EXP_2), EC 2.3.1.-
   [FA0706] 18:0-acp [Stearoyl-(acyl-carrier-protein)] [chloroplast] + [GL0201] DG(18:2(9Z,12Z)/16:3(7Z,10Z,13Z)), prokaryotic [chloroplastMembrane] => holo-[acyl-carrier-protein] [chloroplast] + [GL0301] TG(18:2(9Z,12Z)/16:3(7Z,10Z,13Z)/18:0) [plastoglobuli]
   Genes: ATBur_0_3G35840

281. phytyl ester synthase (PES_pg8_EXP_1), EC 2.3.1.-
   [FA0706] 16:0-acp [Hexadecanoyl-[acyl-carrier-protein]] [chloroplast] + [GL0201] DG(18:1(9Z)/16:1(7Z)), prokaryotic [chloroplastMembrane] => holo-[acyl-carrier-protein] [chloroplast] + [GL0301] TG(16:0_16:1(7Z)_18:1(9Z)) [plastoglobuli]
   Genes: ATBur_0_1G49650

282. phytyl ester synthase (PES_pg8_EXP_2), EC 2.3.1.-
   [FA0706] 16:0-acp [Hexadecanoyl-[acyl-carrier-protein]] [chloroplast] + [GL0201] DG(18:1(9Z)/16:1(7Z)), prokaryotic [chloroplastMembrane] => holo-[acyl-carrier-protein] [chloroplast] + [GL0301] TG(16:0_16:1(7Z)_18:1(9Z)) [plastoglobuli]
   Genes: ATBur_0_3G35840

283. phytyl ester synthase (PES_pg90_EXP_1), EC 2.3.1.-
   [FA0706] 18:0-acp [Stearoyl-(acyl-carrier-protein)] [chloroplast] + [GL0201] DG(18:3(9Z,12Z,15Z)/16:2(7Z,10Z)), prokaryotic [chloroplastMembrane] => holo-[acyl-carrier-protein] [chloroplast] + [GL0301] TG(18:3(9Z,12Z,15Z)/16:2(7Z,10Z)/18:0) [plastoglobuli]
   Genes: ATBur_0_1G49650

284. phytyl ester synthase (PES_pg90_EXP_2), EC 2.3.1.-
   [FA0706] 18:0-acp [Stearoyl-(acyl-carrier-protein)] [chloroplast] + [GL0201] DG(18:3(9Z,12Z,15Z)/16:2(7Z,10Z)), prokaryotic [chloroplastMembrane] => holo-[acyl-carrier-protein] [chloroplast] + [GL0301] TG(18:3(9Z,12Z,15Z)/16:2(7Z,10Z)/18:0) [plastoglobuli]
   Genes: ATBur_0_3G35840

285. phytyl ester synthase (PES_pg91_EXP_1), EC 2.3.1.-
   [FA0706] 18:0-acp [Stearoyl-(acyl-carrier-protein)] [chloroplast] + [GL0201] DG(18:3(9Z,12Z,15Z)/16:3(7Z,10Z,13Z)), prokaryotic [chloroplastMembrane] => holo-[acyl-carrier-protein] [chloroplast] + [GL0301] TG(18:3(9Z,12Z,15Z)/16:3(7Z,10Z,13Z)/18:0) [plastoglobuli]
   Genes: ATBur_0_1G49650

286. phytyl ester synthase (PES_pg91_EXP_2), EC 2.3.1.-
   [FA0706] 18:0-acp [Stearoyl-(acyl-carrier-protein)] [chloroplast] + [GL0201] DG(18:3(9Z,12Z,15Z)/16:3(7Z,10Z,13Z)), prokaryotic [chloroplastMembrane] => holo-[acyl-carrier-protein] [chloroplast] + [GL0301] TG(18:3(9Z,12Z,15Z)/16:3(7Z,10Z,13Z)/18:0) [plastoglobuli]
   Genes: ATBur_0_3G35840

287. phytyl ester synthase (PES_pg92_EXP_1), EC 2.3.1.-
   [FA0706] 18:0-acp [Stearoyl-(acyl-carrier-protein)] [chloroplast] + [GL0201] DG(18:1(9Z)_18:2(9Z,12Z)) [chloroplastMembrane] => holo-[acyl-carrier-protein] [chloroplast] + [GL0301] TG(18:1(9Z)/18:2(9Z,12Z)/18:0) [plastoglobuli]
   Genes: ATBur_0_1G49650

288. phytyl ester synthase (PES_pg92_EXP_2), EC 2.3.1.-
   [FA0706] 18:0-acp [Stearoyl-(acyl-carrier-protein)] [chloroplast] + [GL0201] DG(18:1(9Z)_18:2(9Z,12Z)) [chloroplastMembrane] => holo-[acyl-carrier-protein] [chloroplast] + [GL0301] TG(18:1(9Z)/18:2(9Z,12Z)/18:0) [plastoglobuli]
   Genes: ATBur_0_3G35840

289. phytyl ester synthase (PES_pg93_EXP_1), EC 2.3.1.-
   [FA0706] 18:0-acp [Stearoyl-(acyl-carrier-protein)] [chloroplast] + [GL0201] DG(18:2(9Z,12Z)/18:2(9Z,12Z)) [chloroplastMembrane] => holo-[acyl-carrier-protein] [chloroplast] + [GL0301] TG(18:2(9Z,12Z)/18:2(9Z,12Z)/18:0) [plastoglobuli]
   Genes: ATBur_0_1G49650

290. phytyl ester synthase (PES_pg93_EXP_2), EC 2.3.1.-
   [FA0706] 18:0-acp [Stearoyl-(acyl-carrier-protein)] [chloroplast] + [GL0201] DG(18:2(9Z,12Z)/18:2(9Z,12Z)) [chloroplastMembrane] => holo-[acyl-carrier-protein] [chloroplast] + [GL0301] TG(18:2(9Z,12Z)/18:2(9Z,12Z)/18:0) [plastoglobuli]
   Genes: ATBur_0_3G35840

291. phytyl ester synthase (PES_pg94_EXP_1), EC 2.3.1.-
   [FA0706] 18:0-acp [Stearoyl-(acyl-carrier-protein)] [chloroplast] + [GL0201] DG(18:2(9Z,12Z)_18:3(9Z,12Z,15Z)) [chloroplastMembrane] => holo-[acyl-carrier-protein] [chloroplast] + [GL0301] TG(18:2(9Z,12Z)/18:3(9Z,12Z,15Z)/18:0) [plastoglobuli]
   Genes: ATBur_0_1G49650

292. phytyl ester synthase (PES_pg94_EXP_2), EC 2.3.1.-
   [FA0706] 18:0-acp [Stearoyl-(acyl-carrier-protein)] [chloroplast] + [GL0201] DG(18:2(9Z,12Z)_18:3(9Z,12Z,15Z)) [chloroplastMembrane] => holo-[acyl-carrier-protein] [chloroplast] + [GL0301] TG(18:2(9Z,12Z)/18:3(9Z,12Z,15Z)/18:0) [plastoglobuli]
   Genes: ATBur_0_3G35840

293. phytyl ester synthase (PES_pg95_EXP_1), EC 2.3.1.-
   [FA0706] 18:0-acp [Stearoyl-(acyl-carrier-protein)] [chloroplast] + [GL0201] DG(18:3(9Z,12Z,15Z)/18:3(9Z,12Z,15Z)) [chloroplastMembrane] => holo-[acyl-carrier-protein] [chloroplast] + [GL0301] TG(18:3(9Z,12Z,15Z)/18:3(9Z,12Z,15Z)/18:0) [plastoglobuli]
   Genes: ATBur_0_1G49650

294. phytyl ester synthase (PES_pg95_EXP_2), EC 2.3.1.-
   [FA0706] 18:0-acp [Stearoyl-(acyl-carrier-protein)] [chloroplast] + [GL0201] DG(18:3(9Z,12Z,15Z)/18:3(9Z,12Z,15Z)) [chloroplastMembrane] => holo-[acyl-carrier-protein] [chloroplast] + [GL0301] TG(18:3(9Z,12Z,15Z)/18:3(9Z,12Z,15Z)/18:0) [plastoglobuli]
   Genes: ATBur_0_3G35840

295. phytyl ester synthase (PES_pg96_EXP_1), EC 2.3.1.-
   [FA0706] 18:1(9Z)-acp [Oleoyl-(acyl-carrier-protein)] [chloroplast] + [GL0201] DG(16:0/16:0) [chloroplastMembrane] => holo-[acyl-carrier-protein] [chloroplast] + [GL0301] TG(16:0_16:0_18:1(9Z)) [plastoglobuli]
   Genes: ATBur_0_1G49650

296. phytyl ester synthase (PES_pg96_EXP_2), EC 2.3.1.-
   [FA0706] 18:1(9Z)-acp [Oleoyl-(acyl-carrier-protein)] [chloroplast] + [GL0201] DG(16:0/16:0) [chloroplastMembrane] => holo-[acyl-carrier-protein] [chloroplast] + [GL0301] TG(16:0_16:0_18:1(9Z)) [plastoglobuli]
   Genes: ATBur_0_3G35840

297. phytyl ester synthase (PES_pg97_EXP_1), EC 2.3.1.-
   [FA0706] 18:1(9Z)-acp [Oleoyl-(acyl-carrier-protein)] [chloroplast] + [GL0201] DG(16:1(7Z)_16:0) [chloroplastMembrane] => holo-[acyl-carrier-protein] [chloroplast] + [GL0301] TG(16:0_16:1(7Z)_18:1(9Z)) [plastoglobuli]
   Genes: ATBur_0_1G49650

298. phytyl ester synthase (PES_pg97_EXP_2), EC 2.3.1.-
   [FA0706] 18:1(9Z)-acp [Oleoyl-(acyl-carrier-protein)] [chloroplast] + [GL0201] DG(16:1(7Z)_16:0) [chloroplastMembrane] => holo-[acyl-carrier-protein] [chloroplast] + [GL0301] TG(16:0_16:1(7Z)_18:1(9Z)) [plastoglobuli]
   Genes: ATBur_0_3G35840

299. phytyl ester synthase (PES_pg98_EXP_1), EC 2.3.1.-
   [FA0706] 18:1(9Z)-acp [Oleoyl-(acyl-carrier-protein)] [chloroplast] + [GL0201] DG(16:1(7Z)/16:1(7Z)) [chloroplastMembrane] => holo-[acyl-carrier-protein] [chloroplast] + [GL0301] TG(16:1(7Z)_16:1(7Z)_18:1(9Z)) [plastoglobuli]
   Genes: ATBur_0_1G49650

300. phytyl ester synthase (PES_pg98_EXP_2), EC 2.3.1.-
   [FA0706] 18:1(9Z)-acp [Oleoyl-(acyl-carrier-protein)] [chloroplast] + [GL0201] DG(16:1(7Z)/16:1(7Z)) [chloroplastMembrane] => holo-[acyl-carrier-protein] [chloroplast] + [GL0301] TG(16:1(7Z)_16:1(7Z)_18:1(9Z)) [plastoglobuli]
   Genes: ATBur_0_3G35840

301. phytyl ester synthase (PES_pg99_EXP_1), EC 2.3.1.-
   [FA0706] 18:1(9Z)-acp [Oleoyl-(acyl-carrier-protein)] [chloroplast] + [GL0201] DG(16:1(7Z)_16:2(7Z,10Z)) [chloroplastMembrane] => holo-[acyl-carrier-protein] [chloroplast] + [GL0301] TG(16:1(7Z)_16:2(7Z,10Z)_18:1(9Z)) [plastoglobuli]
   Genes: ATBur_0_1G49650

302. phytyl ester synthase (PES_pg99_EXP_2), EC 2.3.1.-
   [FA0706] 18:1(9Z)-acp [Oleoyl-(acyl-carrier-protein)] [chloroplast] + [GL0201] DG(16:1(7Z)_16:2(7Z,10Z)) [chloroplastMembrane] => holo-[acyl-carrier-protein] [chloroplast] + [GL0301] TG(16:1(7Z)_16:2(7Z,10Z)_18:1(9Z)) [plastoglobuli]
   Genes: ATBur_0_3G35840

303. phytyl ester synthase (PES_pg9_EXP_1), EC 2.3.1.-
   [FA0706] 16:0-acp [Hexadecanoyl-[acyl-carrier-protein]] [chloroplast] + [GL0201] DG(16:0/18:3(9Z,12Z,15Z)), eukaryotic [chloroplastMembrane] => holo-[acyl-carrier-protein] [chloroplast] + [GL0301] TG(16:0_16:0_18:3(9Z,12Z,15Z)) [plastoglobuli]
   Genes: ATBur_0_1G49650

304. phytyl ester synthase (PES_pg9_EXP_2), EC 2.3.1.-
   [FA0706] 16:0-acp [Hexadecanoyl-[acyl-carrier-protein]] [chloroplast] + [GL0201] DG(16:0/18:3(9Z,12Z,15Z)), eukaryotic [chloroplastMembrane] => holo-[acyl-carrier-protein] [chloroplast] + [GL0301] TG(16:0_16:0_18:3(9Z,12Z,15Z)) [plastoglobuli]
   Genes: ATBur_0_3G35840